Psychrobacter_cryohalolentis_S28_bc23_testmultiplegenomes (TheMEMOLab/SalmonMicrobialGenomeAtlas_SMGA): beta-Alanine metabolism
Organism: Psychrobacter cryohalolentis
4 reactions and 6 genes.
The model file names no subsystems; reactions are grouped by the subsystem or pathway that their identifiers have in BiGG, VMH, KEGG or MetaCyc, so a group may be only a fragment of its pathway.

1. L aspartate 1 carboxy lyase beta alanine forming (R_rxn00346), EC 4.1.1.11, 4.1.1.15
   H+ + L-Aspartate => CO2 + Beta-Alanine  (cytosol)
   Genes: Psychrobacter_cryohalolentis_S28_bc23__testmultiplegenomes.RAST.CDS.189

2. 3 aminopropanal NAD plus oxidoreductase (R_rxn00653), EC 1.2.1.-, 1.2.1.19, 1.2.1.3
   2 H+ + NADH + Beta-Alanine <=> H2O + NAD+ + Beta-Aminopropion aldehyde  (cytosol)
   Genes: Psychrobacter_cryohalolentis_S28_bc23__testmultiplegenomes.RAST.CDS.1130 or Psychrobacter_cryohalolentis_S28_bc23__testmultiplegenomes.RAST.CDS.1200 or Psychrobacter_cryohalolentis_S28_bc23__testmultiplegenomes.RAST.CDS.1991

3. Pantoate beta alanine ligase AMP forming (R_rxn01791), EC 6.3.2.1
   ATP + Beta-Alanine + pant_R => 2 H+ + Diphosphate + AMP + pnto_R  (cytosol)
   Genes: Psychrobacter_cryohalolentis_S28_bc23__testmultiplegenomes.RAST.CDS.130

4. 3 Oxopropanoate NAD plus oxidoreductase decarboxylating CoA acetylating (R_rxn00501), EC 1.2.1.18, 1.2.1.27
   NAD+ + CoA + Malonate semialdehyde <=> CO2 + NADH + Acetyl-CoA  (cytosol)
   Genes: Psychrobacter_cryohalolentis_S28_bc23__testmultiplegenomes.RAST.CDS.1642